One subsystem of AGORA2 Salmonella enterica subsp enterica serovar Enteritidis str CDC 2010K 1725, a genome-scale metabolic model of Salmonella enterica subsp enterica serovar Enteritidis str CDC 2010K 1725, version 2.01: 5 reactions and 6 genes.

- L-Carnitinyl-CoA <-> crotonobetainyl-CoA + H2O in the cytosol. Carnityl-CoA dehydratse (EC 4.2.1.149), encoded by SEEE1725_RS40005.
- 2,3-Dihydroxybenzoate + ATP + H+ -> (2,3-Dihydroxybenzoyl)adenylate + Diphosphate in the cytosol. 2,3-dihydroxybenzoate adenylate synthase (EC 2.7.7.58), encoded by SEEE1725_RS30290.
- NADP+ + Protein dithiol <-> H+ + NADPH + Protein disulfide in the cytosol. NADPH protein-disulfide oxidoreductase, encoded by SEEE1725_RS26910.
- Ubiquinone-8 + Tricarballylate -> cis-Aconitate + Ubiquinol-8 in the cytosol. Tricarballylate oxidase, encoded by SEEE1725_RS39010 and SEEE1725_RS39015.
- H2O + Peptide-L-methionine + Oxidized thioredoxin <-> Peptide-L-methionine (R)-S-oxide + Reduced thioredoxin in the cytosol. Peptide-methionine thioredoxin-disulfide S-oxidoreductase, encoded by SEEE1725_RS36450.

Subsystem: Others